2-Acyl-sn-glycero-3-phosphoglycerol (N-C14:1) metabolism (SMP0698437)

Organism: Tatumella ptyseos ATCC 33301
Category: Metabolite Pathway / Metabolic
Propagated by homology from SMP0653534

Description
The metabolism of 1-Acyl-sn-glycero-3-phosphoethanolamine compounds represents a tightly coordinated sequence of biosynthetic and degradative processes that connect lipid metabolism with central carbon pathways such as glycolysis. The pathway typically begins with the formation of glycerol 3-phosphate, generated through the NADPH-dependent reduction of dihydroxyacetone phosphate (DHAP) by glycerol-3-phosphate dehydrogenase, linking the lipid pathway to glycolytic intermediates. This glycerol 3-phosphate then serves as a foundational scaffold for phospholipid biosynthesis. In the first acylation step, glycerol-3-phosphate acyltransferase transfers an acyl group from a corresponding acyl-CoA (such as lauroyl-, myristoyl-, or palmitoyl-CoA) to the sn-1 position, producing a lysophosphatidic acid (LysoPA) species. A second acyl chain, typically unsaturated, is added at the sn-2 position by 1-acylglycerol-3-phosphate O-acyltransferase, forming a fully acylated phosphatidic acid (PA). This PA is then activated by CDP-diglyceride synthetase using cytidine triphosphate (CTP) to yield CDP-diacylglycerol (CDP-DG), a key intermediate in the biosynthesis of phospholipids. Through the action of phosphatidylserine synthase, L-serine is incorporated to form phosphatidylserine (PS), which is subsequently decarboxylated by phosphatidylserine decarboxylase to produce phosphatidylethanolamine (PE). This PE can then undergo N-acylation of its ethanolamine headgroup, catalyzed by phospholipase A1, which transfers an additional acyl group (often saturated) from an acyl-CoA to form 1-Acyl-sn-glycero-3-phosphoethanolamine (N-acyl-PE). At this point, the N-acyl-PE molecule may function as a membrane-associated signaling or structural lipid. However, it can also be routed back into central metabolism. Glycerophosphoryl diester phosphodiesterase hydrolyzes the compound to yield 1-acyl-sn-glycerol 3-phosphate, ethanolamine, and a proton. The liberated ethanolamine is further catabolized by ethanolamine ammonia-lyase, which converts it into acetaldehyde and ammonia. Acetaldehyde is then oxidized by acetaldehyde dehydrogenase in the presence of NAD⁺ and Coenzyme A to form acetyl-CoA, a core metabolic intermediate that feeds directly into the TCA cycle or glycolysis via the acetyl-CoA.